One subsystem of AGORA2 Escherichia coli O55 H7 str CB9615, a genome-scale metabolic model of Escherichia coli O55 H7 str CB9615, version 2.01: 1139 reactions (part 6 of 6).

- proton [periplasm] + SCH 57871 Glucuronide [periplasm] → proton [cytosol] + SCH 57871 Glucuronide [cytosol]. Glucuronate transport in via proton symport SCH 57871 Glucuronide, periplasmatic, no gene assigned.
- SCH 57871 [cytosol] → SCH 57871 [periplasm]. beta-glucuronidase reaction product export SCH 57871, periplasmatic, no gene assigned.
- SCH 57871 [extracellular space] ⇌ SCH 57871 [periplasm]. SCH 57871 diffusion extracellular to periplasm, no gene assigned.
- selenite [extracellular space] ⇌ selenite [periplasm]. selenite diffusion extracellular to periplasm, no gene assigned.
- selenate [extracellular space] ⇌ selenate [periplasm]. selenate diffusion extracellular to periplasm, no gene assigned.
- D-serine [extracellular space] ⇌ D-serine [periplasm]. D-serine diffusion extracellular to periplasm, no gene assigned.
- proton [periplasm] + D-serine [periplasm] ⇌ proton [cytosol] + D-serine [cytosol]. d_Serine transport via proton symport, periplasmatic, no gene assigned.
- L-serine [extracellular space] ⇌ L-serine [periplasm]. L-serine diffusion extracellular to periplasm, no gene assigned.
- proton [periplasm] + L-serine [periplasm] → proton [cytosol] + L-serine [cytosol]. Major Facilitator (Mfs) Tcdb:2.A.18.8.1, periplasmatic, no gene assigned.
- L-serine [periplasm] ⇌ L-serine [cytosol]. Major Facilitator (Mfs) Tcdb:2.A.1.44.1, periplasmatic, no gene assigned.
- Nw 1689 Acyl Glucuronide [extracellular space] ⇌ Nw 1689 Acyl Glucuronide [periplasm]. Nw 1689 Acyl Glucuronide diffusion extracellular to periplasm, no gene assigned.
- proton [periplasm] + Nw 1689 Acyl Glucuronide [periplasm] → proton [cytosol] + Nw 1689 Acyl Glucuronide [cytosol]. Glucuronate transport in via proton symport Nw 1689 Acyl Glucuronide, periplasmatic, no gene assigned.
- Nw 1689 (N-Dealkylated Safinamide) [cytosol] → Nw 1689 (N-Dealkylated Safinamide) [periplasm]. beta-glucuronidase reaction product export Nw 1689 (N-Dealkylated Safinamide), periplasmatic, no gene assigned.
- Nw 1689 (N-Dealkylated Safinamide) [extracellular space] ⇌ Nw 1689 (N-Dealkylated Safinamide) [periplasm]. Nw 1689 (N-Dealkylated Safinamide) diffusion extracellular to periplasm, no gene assigned.
- Sulfathiazole Glucuronide [extracellular space] ⇌ Sulfathiazole Glucuronide [periplasm]. Sulfathiazole Glucuronide diffusion extracellular to periplasm, no gene assigned.
- proton [periplasm] + Sulfathiazole Glucuronide [periplasm] → proton [cytosol] + Sulfathiazole Glucuronide [cytosol]. Glucuronate transport in via proton symport Sulfathiazole Glucuronide, periplasmatic, no gene assigned.
- Sulfathiazole [cytosol] → Sulfathiazole [periplasm]. beta-glucuronidase reaction product export Sulfathiazole, periplasmatic, no gene assigned.
- Sulfathiazole [extracellular space] ⇌ Sulfathiazole [periplasm]. Sulfathiazole diffusion extracellular to periplasm, no gene assigned.
- Siroheme [extracellular space] ⇌ Siroheme [periplasm]. Siroheme diffusion extracellular to periplasm, no gene assigned.
- ATP [cytosol] + Water [cytosol] + Siroheme [periplasm] → ADP [cytosol] + proton [cytosol] + hydrogenphosphate [cytosol] + Siroheme [cytosol]. Siroheme transport via ABC system, periplasmatic, no gene assigned.
- simvastatin-acyl-glucuronide [extracellular space] ⇌ simvastatin-acyl-glucuronide [periplasm]. simvastatin-acyl-glucuronide diffusion extracellular to periplasm, no gene assigned.
- proton [periplasm] + simvastatin-acyl-glucuronide [periplasm] → proton [cytosol] + simvastatin-acyl-glucuronide [cytosol]. Glucuronate transport in via proton symport simvastatin-acyl-glucuronide, periplasmatic, no gene assigned.
- 2-Sulfamoylacetylphenol Glucuronide [extracellular space] ⇌ 2-Sulfamoylacetylphenol Glucuronide [periplasm]. 2-Sulfamoylacetylphenol Glucuronide diffusion extracellular to periplasm, no gene assigned.
- proton [periplasm] + 2-Sulfamoylacetylphenol Glucuronide [periplasm] → proton [cytosol] + 2-Sulfamoylacetylphenol Glucuronide [cytosol]. Glucuronate transport in via proton symport 2-Sulfamoylacetylphenol Glucuronide, periplasmatic, no gene assigned.
- 2-Sulfamoylacetylphenol [cytosol] → 2-Sulfamoylacetylphenol [periplasm]. beta-glucuronidase reaction product export 2-Sulfamoylacetylphenol, periplasmatic, no gene assigned.
- 2-Sulfamoylacetylphenol [extracellular space] ⇌ 2-Sulfamoylacetylphenol [periplasm]. 2-Sulfamoylacetylphenol diffusion extracellular to periplasm, no gene assigned.
- simvastatin dihydroxy acid form [cytosol] → simvastatin dihydroxy acid form [periplasm]. beta-glucuronidase reaction product export simvastatin dihydroxy acid form, periplasmatic, no gene assigned.
- simvastatin dihydroxy acid form [extracellular space] ⇌ simvastatin dihydroxy acid form [periplasm]. simvastatin dihydroxy acid form diffusion extracellular to periplasm, no gene assigned.
- SN38 glucuronide [extracellular space] ⇌ SN38 glucuronide [periplasm]. SN38 glucuronide diffusion extracellular to periplasm, no gene assigned.
- proton [periplasm] + SN38 glucuronide [periplasm] → proton [cytosol] + SN38 glucuronide [cytosol]. Glucuronate transport in via proton symport SN38 glucuronide, periplasmatic, no gene assigned.
- SN-38 [cytosol] → SN-38 [periplasm]. beta-glucuronidase reaction product export SN-38 (active metabolite of irinotecan), periplasmatic, no gene assigned.
- SN-38 [extracellular space] ⇌ SN-38 [periplasm]. SN-38 diffusion extracellular to periplasm, no gene assigned.
- sulfate [extracellular space] ⇌ sulfate [periplasm]. sulfate diffusion extracellular to periplasm, no gene assigned.
- proton [periplasm] + sulfate [periplasm] ⇌ proton [cytosol] + sulfate [cytosol]. sulfate transport in via proton symport, periplasmatic, no gene assigned.
- ATP [cytosol] + Water [cytosol] + sulfate [periplasm] → ADP [cytosol] + proton [cytosol] + hydrogenphosphate [cytosol] + sulfate [cytosol]. sulfate transport via ABC system, periplasmatic (EC 3.6.3.25), no gene assigned.
- Spermidine [extracellular space] ⇌ Spermidine [periplasm]. Spermidine diffusion extracellular to periplasm, no gene assigned.
- ATP [cytosol] + Water [cytosol] + Spermidine [periplasm] → ADP [cytosol] + proton [cytosol] + hydrogenphosphate [cytosol] + Spermidine [cytosol]. spermidine transport via ABC system, periplasmatic (EC 3.6.3.31), no gene assigned.
- Spermidine [cytosol] → Spermidine [periplasm]. spermidine excretion (cytosol to extracellular), periplasmatic, no gene assigned.
- Sulfinpyrazone Glucuronide [extracellular space] ⇌ Sulfinpyrazone Glucuronide [periplasm]. Sulfinpyrazone Glucuronide diffusion extracellular to periplasm, no gene assigned.
- proton [periplasm] + Sulfinpyrazone Glucuronide [periplasm] → proton [cytosol] + Sulfinpyrazone Glucuronide [cytosol]. Glucuronate transport in via proton symport Sulfinpyrazone Glucuronide, periplasmatic, no gene assigned.
- Sulfinpyrazone Sulfone Glucuronide [extracellular space] ⇌ Sulfinpyrazone Sulfone Glucuronide [periplasm]. Sulfinpyrazone Sulfone Glucuronide diffusion extracellular to periplasm, no gene assigned.
- proton [periplasm] + Sulfinpyrazone Sulfone Glucuronide [periplasm] → proton [cytosol] + Sulfinpyrazone Sulfone Glucuronide [cytosol]. Glucuronate transport in via proton symport Sulfinpyrazone Sulfone Glucuronide, periplasmatic, no gene assigned.
- Sulfinpyrazone Sulfone [cytosol] → Sulfinpyrazone Sulfone [periplasm]. beta-glucuronidase reaction product export Sulfinpyrazone Sulfone, periplasmatic, no gene assigned.
- Sulfinpyrazone Sulfone [extracellular space] ⇌ Sulfinpyrazone Sulfone [periplasm]. Sulfinpyrazone Sulfone diffusion extracellular to periplasm, no gene assigned.
- Sulfinpyrazone [cytosol] → Sulfinpyrazone [periplasm]. beta-glucuronidase reaction product export Sulfinpyrazone, periplasmatic, no gene assigned.
- Sulfinpyrazone [extracellular space] ⇌ Sulfinpyrazone [periplasm]. Sulfinpyrazone diffusion extracellular to periplasm, no gene assigned.
- Sitagliptin M3 (Ether Glucuronide Conjugate Of A Hydroxylated Derivative) [extracellular space] ⇌ Sitagliptin M3 (Ether Glucuronide Conjugate Of A Hydroxylated Derivative) [periplasm]. Sitagliptin M3 (Ether Glucuronide Conjugate Of A Hydroxylated Derivative) diffusion extracellular to periplasm, no gene assigned.
- proton [periplasm] + Sitagliptin M3 (Ether Glucuronide Conjugate Of A Hydroxylated Derivative) [periplasm] → proton [cytosol] + Sitagliptin M3 (Ether Glucuronide Conjugate Of A Hydroxylated Derivative) [cytosol]. Glucuronate transport in via proton symport Sitagliptin M3 (Ether Glucuronide Conjugate Of A Hydroxylated Derivative), periplasm... <Preview truncated at 128 characters>, no gene assigned.
- Sitagliptin M4 (N-Carbomyl Glucuronide Conjugate) [extracellular space] ⇌ Sitagliptin M4 (N-Carbomyl Glucuronide Conjugate) [periplasm]. Sitagliptin M4 (N-Carbomyl Glucuronide Conjugate) diffusion extracellular to periplasm, no gene assigned.
- proton [periplasm] + Sitagliptin M4 (N-Carbomyl Glucuronide Conjugate) [periplasm] → proton [cytosol] + Sitagliptin M4 (N-Carbomyl Glucuronide Conjugate) [cytosol]. Glucuronate transport in via proton symport Sitagliptin M4 (N-Carbomyl Glucuronide Conjugate), periplasmatic, no gene assigned.
- Sitagliptin [cytosol] → Sitagliptin [periplasm]. beta-glucuronidase reaction product export Sitagliptin, periplasmatic, no gene assigned.
- Sitagliptin [extracellular space] ⇌ Sitagliptin [periplasm]. Sitagliptin diffusion extracellular to periplasm, no gene assigned.
- Sucrose [extracellular space] ⇌ Sucrose [periplasm]. Sucrose diffusion extracellular to periplasm, no gene assigned.
- Phosphoenolpyruvate [cytosol] + Sucrose [periplasm] → Pyruvate [cytosol] + Sucrose 6-phosphate [cytosol]. sucrose transport via PEP:Pyr PTS, periplasmatic, no gene assigned.
- sulfoacetate [extracellular space] ⇌ sulfoacetate [periplasm]. sulfoacetate diffusion extracellular to periplasm, no gene assigned.
- ATP [cytosol] + Water [cytosol] + sulfoacetate [periplasm] → ADP [cytosol] + proton [cytosol] + hydrogenphosphate [cytosol] + sulfoacetate [cytosol]. sulfoacetate transport via ABC system, periplasmatic, no gene assigned.
- S-4-Hydroxywarfarin Glucuronate [extracellular space] ⇌ S-4-Hydroxywarfarin Glucuronate [periplasm]. S-4-Hydroxywarfarin Glucuronate diffusion extracellular to periplasm, no gene assigned.
- S-4-Hydroxywarfarin Glucuronate [periplasm] + proton [periplasm] → S-4-Hydroxywarfarin Glucuronate [cytosol] + proton [cytosol]. Glucuronate transport in via proton symport S-4-Hydroxywarfarin Glucuronate, periplasmatic, no gene assigned.
- S-4-Hydroxywarfarin [cytosol] → S-4-Hydroxywarfarin [periplasm]. beta-glucuronidase reaction product export S-4-Hydroxywarfarin, periplasmatic, no gene assigned.
- S-4-Hydroxywarfarin [extracellular space] ⇌ S-4-Hydroxywarfarin [periplasm]. S-4-Hydroxywarfarin diffusion extracellular to periplasm, no gene assigned.
- S-6-Hydroxywarfarin Glucuronate [extracellular space] ⇌ S-6-Hydroxywarfarin Glucuronate [periplasm]. S-6-Hydroxywarfarin Glucuronate diffusion extracellular to periplasm, no gene assigned.
- S-6-Hydroxywarfarin Glucuronate [periplasm] + proton [periplasm] → S-6-Hydroxywarfarin Glucuronate [cytosol] + proton [cytosol]. Glucuronate transport in via proton symport S-6-Hydroxywarfarin Glucuronate, periplasmatic, no gene assigned.
- S-6-Hydroxywarfarin [cytosol] → S-6-Hydroxywarfarin [periplasm]. beta-glucuronidase reaction product export S-6-Hydroxywarfarin, periplasmatic, no gene assigned.
- S-6-Hydroxywarfarin [extracellular space] ⇌ S-6-Hydroxywarfarin [periplasm]. S-6-Hydroxywarfarin diffusion extracellular to periplasm, no gene assigned.
- D-Tagaturonate [extracellular space] ⇌ D-Tagaturonate [periplasm]. D-Tagaturonate diffusion extracellular to periplasm, no gene assigned.
- ATP [cytosol] + Water [cytosol] + D-Tagaturonate [periplasm] → ADP [cytosol] + proton [cytosol] + hydrogenphosphate [cytosol] + D-Tagaturonate [cytosol]. D-Tagaturonate transport via ABC system, periplasmatic, no gene assigned.
- N-(2-Methyl-3-Chlorophenyl)-Anthranilic Acid [extracellular space] ⇌ N-(2-Methyl-3-Chlorophenyl)-Anthranilic Acid [periplasm]. N-(2-Methyl-3-Chlorophenyl)-Anthranilic Acid diffusion extracellular to periplasm, no gene assigned.
- proton [periplasm] + N-(2-Methyl-3-Chlorophenyl)-Anthranilic Acid [periplasm] → proton [cytosol] + N-(2-Methyl-3-Chlorophenyl)-Anthranilic Acid [cytosol]. Glucuronate transport in via proton symport N-(2-Methyl-3-Chlorophenyl)-Anthranilic Acid, periplasmatic, no gene assigned.
- Taurine [extracellular space] ⇌ Taurine [periplasm]. Taurine diffusion extracellular to periplasm, no gene assigned.
- ATP [cytosol] + Water [cytosol] + Taurine [periplasm] → ADP [cytosol] + proton [cytosol] + hydrogenphosphate [cytosol] + Taurine [cytosol]. taurine transport via ABC system, periplasmatic (EC 3.6.3.36), no gene assigned.
- Troglitazone Glucuronide [extracellular space] ⇌ Troglitazone Glucuronide [periplasm]. Troglitazone Glucuronide diffusion extracellular to periplasm, no gene assigned.
- proton [periplasm] + Troglitazone Glucuronide [periplasm] → proton [cytosol] + Troglitazone Glucuronide [cytosol]. Glucuronate transport in via proton symport Troglitazone Glucuronide, periplasmatic, no gene assigned.
- Troglitazone [cytosol] → Troglitazone [periplasm]. beta-glucuronidase reaction product export Troglitazone, periplasmatic, no gene assigned.
- Troglitazone [extracellular space] ⇌ Troglitazone [periplasm]. Troglitazone diffusion extracellular to periplasm, no gene assigned.
- 5,6,7,8-Tetrahydrofolate [cytosol] → 5,6,7,8-Tetrahydrofolate [periplasm]. Tetrahydrofolate secretion, periplasmatic, no gene assigned.
- 5,6,7,8-Tetrahydrofolate [extracellular space] ⇌ 5,6,7,8-Tetrahydrofolate [periplasm]. 5,6,7,8-Tetrahydrofolate diffusion extracellular to periplasm, no gene assigned.
- Thiamin [extracellular space] ⇌ Thiamin [periplasm]. Thiamin diffusion extracellular to periplasm, no gene assigned.
- ATP [cytosol] + Water [cytosol] + Thiamin [periplasm] → ADP [cytosol] + proton [cytosol] + hydrogenphosphate [cytosol] + Thiamin [cytosol]. thiamine transport via ABC system, periplasmatic, no gene assigned.
- Thiamin [cytosol] → Thiamin [periplasm]. Thiamine export via diffusion, periplasmatic, no gene assigned.
- L-threonine [extracellular space] ⇌ L-threonine [periplasm]. L-threonine diffusion extracellular to periplasm, no gene assigned.
- proton [periplasm] + L-threonine [periplasm] ⇌ proton [cytosol] + L-threonine [cytosol]. L-threonine reversible transport via proton symport, periplasmatic, no gene assigned.
- thiomethyl-sulphoxide-conjugate-acetaminophen [cytosol] → thiomethyl-sulphoxide-conjugate-acetaminophen [periplasm]. beta-glucuronidase reaction product export thiomethyl-sulphoxide-conjugate-acetaminophen, periplasmatic, no gene assigned.
- thiomethyl-sulphoxide-conjugate-acetaminophen [extracellular space] ⇌ thiomethyl-sulphoxide-conjugate-acetaminophen [periplasm]. thiomethyl-sulphoxide-conjugate-acetaminophen diffusion extracellular to periplasm, no gene assigned.
- Thymidine [extracellular space] ⇌ Thymidine [periplasm]. Thymidine diffusion extracellular to periplasm, no gene assigned.
- proton [periplasm] + Thymidine [periplasm] ⇌ proton [cytosol] + Thymidine [cytosol]. Thymidine Transport in via Proton Symport Reversible, periplasmatic, no gene assigned.
- Sodium [periplasm] + Thymidine [periplasm] → Sodium [cytosol] + Thymidine [cytosol]. Thymidine Transport in via Sodium Symport, periplasmatic, no gene assigned.
- Tolfenamic Acid 1A [cytosol] → Tolfenamic Acid 1A [periplasm]. beta-glucuronidase reaction product export Tolfenamic Acid 1A, periplasmatic, no gene assigned.
- Tolfenamic Acid 1A [extracellular space] ⇌ Tolfenamic Acid 1A [periplasm]. Tolfenamic Acid 1A diffusion extracellular to periplasm, no gene assigned.
- Tolfenamic Acid 1B [cytosol] → Tolfenamic Acid 1B [periplasm]. beta-glucuronidase reaction product export Tolfenamic Acid 1B, periplasmatic, no gene assigned.
- Tolfenamic Acid 1B [extracellular space] ⇌ Tolfenamic Acid 1B [periplasm]. Tolfenamic Acid 1B diffusion extracellular to periplasm, no gene assigned.
- Tolfenamic Acid 1X [cytosol] → Tolfenamic Acid 1X [periplasm]. beta-glucuronidase reaction product export Tolfenamic Acid 1X, periplasmatic, no gene assigned.
- Tolfenamic Acid 1X [extracellular space] ⇌ Tolfenamic Acid 1X [periplasm]. Tolfenamic Acid 1X diffusion extracellular to periplasm, no gene assigned.
- Tolfenamic Acid 2A [cytosol] → Tolfenamic Acid 2A [periplasm]. beta-glucuronidase reaction product export Tolfenamic Acid 2A, periplasmatic, no gene assigned.
- Tolfenamic Acid 2A [extracellular space] ⇌ Tolfenamic Acid 2A [periplasm]. Tolfenamic Acid 2A diffusion extracellular to periplasm, no gene assigned.
- Tolfenamic Acid 2 [cytosol] → Tolfenamic Acid 2 [periplasm]. beta-glucuronidase reaction product export Tolfenamic Acid 2, periplasmatic, no gene assigned.
- Tolfenamic Acid 2 [extracellular space] ⇌ Tolfenamic Acid 2 [periplasm]. Tolfenamic Acid 2 diffusion extracellular to periplasm, no gene assigned.
- Tolfenamic Acid 3 [cytosol] → Tolfenamic Acid 3 [periplasm]. beta-glucuronidase reaction product export Tolfenamic Acid 3, periplasmatic, no gene assigned.
- Tolfenamic Acid 3 [extracellular space] ⇌ Tolfenamic Acid 3 [periplasm]. Tolfenamic Acid 3 diffusion extracellular to periplasm, no gene assigned.
- Tolfenamic Acid 4 [cytosol] → Tolfenamic Acid 4 [periplasm]. beta-glucuronidase reaction product export Tolfenamic Acid 4, periplasmatic, no gene assigned.
- Tolfenamic Acid 4 [extracellular space] ⇌ Tolfenamic Acid 4 [periplasm]. Tolfenamic Acid 4 diffusion extracellular to periplasm, no gene assigned.
- N-(2-Hydroxymethyl-3-Chlorophenyl)-Anthranilic Acid [extracellular space] ⇌ N-(2-Hydroxymethyl-3-Chlorophenyl)-Anthranilic Acid [periplasm]. N-(2-Hydroxymethyl-3-Chlorophenyl)-Anthranilic Acid  diffusion extracellular to periplasm, no gene assigned.
- proton [periplasm] + N-(2-Hydroxymethyl-3-Chlorophenyl)-Anthranilic Acid [periplasm] → proton [cytosol] + N-(2-Hydroxymethyl-3-Chlorophenyl)-Anthranilic Acid [cytosol]. Glucuronate transport in via proton symport N-(2-Hydroxymethyl-3-Chlorophenyl)-Anthranilic Acid, periplasmatic, no gene assigned.
- N-(2-Hydroxymethyl-3-Chloro-4-Hydroxyphenyl)-Anthranilic Acid [extracellular space] ⇌ N-(2-Hydroxymethyl-3-Chloro-4-Hydroxyphenyl)-Anthranilic Acid [periplasm]. N-(2-Hydroxymethyl-3-Chloro-4-Hydroxyphenyl)-Anthranilic Acid  diffusion extracellular to periplasm, no gene assigned.
- proton [periplasm] + N-(2-Hydroxymethyl-3-Chloro-4-Hydroxyphenyl)-Anthranilic Acid [periplasm] → proton [cytosol] + N-(2-Hydroxymethyl-3-Chloro-4-Hydroxyphenyl)-Anthranilic Acid [cytosol]. Glucuronate transport in via proton symport N-(2-Hydroxymethyl-3-Chloro-4-Hydroxyphenyl)-Anthranilic Acid, periplasmatic, no gene assigned.
- N-(2-Formyl-3-Chlorophenyl) Anthranilic Acid [extracellular space] ⇌ N-(2-Formyl-3-Chlorophenyl) Anthranilic Acid [periplasm]. N-(2-Formyl-3-Chlorophenyl) Anthranilic Acid  diffusion extracellular to periplasm, no gene assigned.
- proton [periplasm] + N-(2-Formyl-3-Chlorophenyl) Anthranilic Acid [periplasm] → proton [cytosol] + N-(2-Formyl-3-Chlorophenyl) Anthranilic Acid [cytosol]. Glucuronate transport in via proton symport N-(2-Formyl-3-Chlorophenyl) Anthranilic Acid, periplasmatic, no gene assigned.
- Tolfenamic Acid M4A [extracellular space] ⇌ Tolfenamic Acid M4A [periplasm]. Tolfenamic Acid M4A diffusion extracellular to periplasm, no gene assigned.
- proton [periplasm] + Tolfenamic Acid M4A [periplasm] → proton [cytosol] + Tolfenamic Acid M4A [cytosol]. Glucuronate transport in via proton symport Tolfenamic Acid M4A, periplasmatic, no gene assigned.
- N-(2-Methyl-3- Chloro-4-Hydroxyphenyl)-Anthranilic Acid [extracellular space] ⇌ N-(2-Methyl-3- Chloro-4-Hydroxyphenyl)-Anthranilic Acid [periplasm]. N-(2-Methyl-3- Chloro-4-Hydroxyphenyl)-Anthranilic Acid  diffusion extracellular to periplasm, no gene assigned.
- proton [periplasm] + N-(2-Methyl-3- Chloro-4-Hydroxyphenyl)-Anthranilic Acid [periplasm] → proton [cytosol] + N-(2-Methyl-3- Chloro-4-Hydroxyphenyl)-Anthranilic Acid [cytosol]. Glucuronate transport in via proton symport N-(2-Methyl-3- Chloro-4-Hydroxyphenyl)-Anthranilic Acid, periplasmatic, no gene assigned.
- Tolfenamic Acid M5A [extracellular space] ⇌ Tolfenamic Acid M5A [periplasm]. Tolfenamic Acid M5A diffusion extracellular to periplasm, no gene assigned.
- proton [periplasm] + Tolfenamic Acid M5A [periplasm] → proton [cytosol] + Tolfenamic Acid M5A [cytosol]. Glucuronate transport in via proton symport Tolfenamic Acid M5A, periplasmatic, no gene assigned.
- Tolfenamic Acid M5B [extracellular space] ⇌ Tolfenamic Acid M5B [periplasm]. Tolfenamic Acid M5B diffusion extracellular to periplasm, no gene assigned.
- proton [periplasm] + Tolfenamic Acid M5B [periplasm] → proton [cytosol] + Tolfenamic Acid M5B [cytosol]. Glucuronate transport in via proton symport Tolfenamic Acid M5B, periplasmatic, no gene assigned.
- N-(2-Methyl-3-Chloro-5-Hydroxyphenyl)-Anthranilic Acid [extracellular space] ⇌ N-(2-Methyl-3-Chloro-5-Hydroxyphenyl)-Anthranilic Acid [periplasm]. N-(2-Methyl-3-Chloro-5-Hydroxyphenyl)-Anthranilic Acid  diffusion extracellular to periplasm, no gene assigned.
- proton [periplasm] + N-(2-Methyl-3-Chloro-5-Hydroxyphenyl)-Anthranilic Acid [periplasm] → proton [cytosol] + N-(2-Methyl-3-Chloro-5-Hydroxyphenyl)-Anthranilic Acid [cytosol]. Glucuronate transport in via proton symport N-(2-Methyl-3-Chloro-5-Hydroxyphenyl)-Anthranilic Acid, periplasmatic, no gene assigned.
- N-(2-Methyl-3-Chloro-5-Hydroxyphenyl)-Anthranilic Acid [cytosol] → N-(2-Methyl-3-Chloro-5-Hydroxyphenyl)-Anthranilic Acid [periplasm]. beta-glucuronidase reaction product export N-(2-Methyl-3-Chloro-5-Hydroxyphenyl)-Anthranilic Acid, periplasmatic, no gene assigned.
- N-(2-Carboxy-3-Chlorophenyl)-Anthranilic Acid [extracellular space] ⇌ N-(2-Carboxy-3-Chlorophenyl)-Anthranilic Acid [periplasm]. N-(2-Carboxy-3-Chlorophenyl)-Anthranilic Acid  diffusion extracellular to periplasm, no gene assigned.
- proton [periplasm] + N-(2-Carboxy-3-Chlorophenyl)-Anthranilic Acid [periplasm] → proton [cytosol] + N-(2-Carboxy-3-Chlorophenyl)-Anthranilic Acid [cytosol]. Glucuronate transport in via proton symport N-(2-Carboxy-3-Chlorophenyl)-Anthranilic Acid, periplasmatic, no gene assigned.
- N-(2-Methyl-3-Chloro-4-Metoxyphenyl)-Anthranilic Acid [extracellular space] ⇌ N-(2-Methyl-3-Chloro-4-Metoxyphenyl)-Anthranilic Acid [periplasm]. N-(2-Methyl-3-Chloro-4-Metoxyphenyl)-Anthranilic Acid  diffusion extracellular to periplasm, no gene assigned.
- proton [periplasm] + N-(2-Methyl-3-Chloro-4-Metoxyphenyl)-Anthranilic Acid [periplasm] → proton [cytosol] + N-(2-Methyl-3-Chloro-4-Metoxyphenyl)-Anthranilic Acid [cytosol]. Glucuronate transport in via proton symport N-(2-Methyl-3-Chloro-4-Metoxyphenyl)-Anthranilic Acid, periplasmatic, no gene assigned.
- Tolfenamic Acid [cytosol] → Tolfenamic Acid [periplasm]. beta-glucuronidase reaction product export Tolfenamic Acid, periplasmatic, no gene assigned.
- Tolfenamic Acid [extracellular space] ⇌ Tolfenamic Acid [periplasm]. Tolfenamic Acid diffusion extracellular to periplasm, no gene assigned.
- Telmisartan Glucuronide [extracellular space] ⇌ Telmisartan Glucuronide [periplasm]. Telmisartan Glucuronide diffusion extracellular to periplasm, no gene assigned.
- proton [periplasm] + Telmisartan Glucuronide [periplasm] → proton [cytosol] + Telmisartan Glucuronide [cytosol]. Glucuronate transport in via proton symport Telmisartan Glucuronide, periplasmatic, no gene assigned.
- Telmisartan [cytosol] → Telmisartan [periplasm]. beta-glucuronidase reaction product export Telmisartan, periplasmatic, no gene assigned.
- Telmisartan [extracellular space] ⇌ Telmisartan [periplasm]. Telmisartan diffusion extracellular to periplasm, no gene assigned.
- thiomethyl-conjugate-acetaminophen [cytosol] → thiomethyl-conjugate-acetaminophen [periplasm]. beta-glucuronidase reaction product export thiomethyl-conjugate-acetaminophen, periplasmatic, no gene assigned.
- thiomethyl-conjugate-acetaminophen [extracellular space] ⇌ thiomethyl-conjugate-acetaminophen [periplasm]. thiomethyl-conjugate-acetaminophen diffusion extracellular to periplasm, no gene assigned.
- Trimethylamine N-oxide [extracellular space] ⇌ Trimethylamine N-oxide [periplasm]. Trimethylamine N-oxide diffusion extracellular to periplasm, no gene assigned.
- trimethylamine [extracellular space] ⇌ trimethylamine [periplasm]. trimethylamine diffusion extracellular to periplasm, no gene assigned.
- Tolcapone N-Acetyl Amino Glucuronide [extracellular space] ⇌ Tolcapone N-Acetyl Amino Glucuronide [periplasm]. Tolcapone N-Acetyl Amino Glucuronide diffusion extracellular to periplasm, no gene assigned.
- proton [periplasm] + Tolcapone N-Acetyl Amino Glucuronide [periplasm] → proton [cytosol] + Tolcapone N-Acetyl Amino Glucuronide [cytosol]. Glucuronate transport in via proton symport Tolcapone N-Acetyl Amino Glucuronide, periplasmatic, no gene assigned.
- Tolcapone N-Acetyl Amino Metabolite [cytosol] → Tolcapone N-Acetyl Amino Metabolite [periplasm]. beta-glucuronidase reaction product export Tolcapone N-Acetyl Amino Metabolite, periplasmatic, no gene assigned.
- Tolcapone N-Acetyl Amino Metabolite [extracellular space] ⇌ Tolcapone N-Acetyl Amino Metabolite [periplasm]. Tolcapone N-Acetyl Amino Metabolite diffusion extracellular to periplasm, no gene assigned.
- Tolcapone Amine Glucuronide [extracellular space] ⇌ Tolcapone Amine Glucuronide [periplasm]. Tolcapone Amine Glucuronide diffusion extracellular to periplasm, no gene assigned.
- proton [periplasm] + Tolcapone Amine Glucuronide [periplasm] → proton [cytosol] + Tolcapone Amine Glucuronide [cytosol]. Glucuronate transport in via proton symport Tolcapone Amine Glucuronide, periplasmatic, no gene assigned.
- Tolcapone Amine Derivative [cytosol] → Tolcapone Amine Derivative [periplasm]. beta-glucuronidase reaction product export Tolcapone Amine Derivative, periplasmatic, no gene assigned.
- Tolcapone Amine Derivative [extracellular space] ⇌ Tolcapone Amine Derivative [periplasm]. Tolcapone Amine Derivative diffusion extracellular to periplasm, no gene assigned.
- Tolcapone 3-Beta-D-Glucuronide [extracellular space] ⇌ Tolcapone 3-Beta-D-Glucuronide [periplasm]. Tolcapone 3-Beta-D-Glucuronide diffusion extracellular to periplasm, no gene assigned.
- proton [periplasm] + Tolcapone 3-Beta-D-Glucuronide [periplasm] → proton [cytosol] + Tolcapone 3-Beta-D-Glucuronide [cytosol]. Glucuronate transport in via proton symport Tolcapone 3-Beta-D-Glucuronide, periplasmatic, no gene assigned.
- Tolcapone [cytosol] → Tolcapone [periplasm]. beta-glucuronidase reaction product export Tolcapone?Ñ?è, periplasmatic, no gene assigned.
- Tolcapone [extracellular space] ⇌ Tolcapone [periplasm]. Tolcapone?Ñ?è diffusion extracellular to periplasm, no gene assigned.
- Tempol Hydroxylamine [cytosol] → Tempol Hydroxylamine [periplasm]. beta-glucuronidase reaction product export Tempol Hydroxylamine, periplasmatic, no gene assigned.
- Tempol Hydroxylamine [extracellular space] ⇌ Tempol Hydroxylamine [periplasm]. Tempol Hydroxylamine diffusion extracellular to periplasm, no gene assigned.
- Tempol 1-O-Glucuronide And 4-O-Glucoside [extracellular space] ⇌ Tempol 1-O-Glucuronide And 4-O-Glucoside [periplasm]. Tempol 1-O-Glucuronide And 4-O-Glucoside diffusion extracellular to periplasm, no gene assigned.
- proton [periplasm] + Tempol 1-O-Glucuronide And 4-O-Glucoside [periplasm] → proton [cytosol] + Tempol 1-O-Glucuronide And 4-O-Glucoside [cytosol]. Glucuronate transport in via proton symport Tempol 1-O-Glucuronide And 4-O-Glucoside, periplasmatic, no gene assigned.
- Tempol 4-O-Glucuronide [extracellular space] ⇌ Tempol 4-O-Glucuronide [periplasm]. Tempol 4-O-Glucuronide diffusion extracellular to periplasm, no gene assigned.
- proton [periplasm] + Tempol 4-O-Glucuronide [periplasm] → proton [cytosol] + Tempol 4-O-Glucuronide [cytosol]. Glucuronate transport in via proton symport Tempol 4-O-Glucuronide, periplasmatic, no gene assigned.
- Tempol 4-O-Glucoside [cytosol] → Tempol 4-O-Glucoside [periplasm]. beta-glucuronidase reaction product export Tempol 4-O-Glucoside, periplasmatic, no gene assigned.
- Tempol 4-O-Glucoside [extracellular space] ⇌ Tempol 4-O-Glucoside [periplasm]. Tempol 4-O-Glucoside diffusion extracellular to periplasm, no gene assigned.
- Trehalose [extracellular space] ⇌ Trehalose [periplasm]. Trehalose diffusion extracellular to periplasm, no gene assigned.
- Phosphoenolpyruvate [cytosol] + Trehalose [periplasm] → Pyruvate [cytosol] + alpha,alpha-Trehalose 6-phosphate [cytosol]. trehalose transport via PEP:Pyr PTS, periplasmatic (EC 2.7.1.69), no gene assigned.
- L-tryptophan [extracellular space] ⇌ L-tryptophan [periplasm]. L-tryptophan diffusion extracellular to periplasm, no gene assigned.
- proton [periplasm] + L-tryptophan [periplasm] ⇌ proton [cytosol] + L-tryptophan [cytosol]. L-tryptophan reversible transport via proton symport, periplasmatic, no gene assigned.
- thiomethyl-sulphoxide-acetaminophen-glucuronide [extracellular space] ⇌ thiomethyl-sulphoxide-acetaminophen-glucuronide [periplasm]. thiomethyl-sulphoxide-acetaminophen-glucuronide diffusion extracellular to periplasm, no gene assigned.
- proton [periplasm] + thiomethyl-sulphoxide-acetaminophen-glucuronide [periplasm] → proton [cytosol] + thiomethyl-sulphoxide-acetaminophen-glucuronide [cytosol]. Glucuronate transport in via proton symport thiomethyl-sulphoxide-acetaminophen-glucuronide, periplasmatic, no gene assigned.
- thiosulfate(2-) [extracellular space] ⇌ thiosulfate(2-) [periplasm]. thiosulfate(2-) diffusion extracellular to periplasm, no gene assigned.
- ATP [cytosol] + Water [cytosol] + thiosulfate(2-) [periplasm] → ADP [cytosol] + proton [cytosol] + hydrogenphosphate [cytosol] + thiosulfate(2-) [cytosol]. thiosulfate transport via ABC system, periplasmatic (EC 3.6.3.25), no gene assigned.
- tetradecanoate (n-C14:0) [extracellular space] ⇌ tetradecanoate (n-C14:0) [periplasm]. tetradecanoate (n-C14:0) diffusion extracellular to periplasm, no gene assigned.
- proton [periplasm] + tetradecanoate (n-C14:0) [periplasm] → proton [cytosol] + tetradecanoate (n-C14:0) [cytosol]. Tetradecanoate transport via proton symport, periplasmatic, no gene assigned.
- L-tyrosine [extracellular space] ⇌ L-tyrosine [periplasm]. L-tyrosine diffusion extracellular to periplasm, no gene assigned.
- proton [periplasm] + L-tyrosine [periplasm] ⇌ proton [cytosol] + L-tyrosine [cytosol]. L-tyrosine reversible transport via proton symport, periplasmatic, no gene assigned.
- uracil [extracellular space] ⇌ uracil [periplasm]. uracil diffusion extracellular to periplasm, no gene assigned.
- proton [periplasm] + uracil [periplasm] → proton [cytosol] + uracil [cytosol]. uracil transport in via proton symport, periplasmatic, no gene assigned.
- Urea [extracellular space] ⇌ Urea [periplasm]. Urea diffusion extracellular to periplasm, no gene assigned.
- Urea [periplasm] ⇌ Urea [cytosol]. Urea Transport via Facilitate Diffusion, periplasmatic, no gene assigned.
- Uridine [extracellular space] ⇌ Uridine [periplasm]. Uridine diffusion extracellular to periplasm, no gene assigned.
- proton [periplasm] + Uridine [periplasm] ⇌ proton [cytosol] + Uridine [cytosol]. Uridine Transport in via Proton Symport Reversible, periplasmatic, no gene assigned.
- Sodium [periplasm] + Uridine [periplasm] → Sodium [cytosol] + Uridine [cytosol]. Uridine Transport in via Sodium Symport, periplasmatic, no gene assigned.
- L-valine [extracellular space] ⇌ L-valine [periplasm]. L-valine diffusion extracellular to periplasm, no gene assigned.
- ATP [cytosol] + Water [cytosol] + L-valine [periplasm] → ADP [cytosol] + proton [cytosol] + hydrogenphosphate [cytosol] + L-valine [cytosol]. L-valine transport via ABC system, periplasmatic, no gene assigned.
- proton [periplasm] + L-valine [periplasm] ⇌ proton [cytosol] + L-valine [cytosol]. L-valine reversible transport via proton symport, periplasmatic, no gene assigned.
- Xanthine [extracellular space] ⇌ Xanthine [periplasm]. Xanthine diffusion extracellular to periplasm, no gene assigned.
- proton [periplasm] + Xanthine [periplasm] → proton [cytosol] + Xanthine [cytosol]. xanthine transport in via proton symport, periplasmatic, no gene assigned.
- aldehydo-D-xylose [extracellular space] ⇌ aldehydo-D-xylose [periplasm]. aldehydo-D-xylose diffusion extracellular to periplasm, no gene assigned.
- ATP [cytosol] + Water [cytosol] + aldehydo-D-xylose [periplasm] → ADP [cytosol] + proton [cytosol] + hydrogenphosphate [cytosol] + aldehydo-D-xylose [cytosol]. D-xylose transport via ABC system, periplasmatic, no gene assigned.
- aldehydo-D-xylose [periplasm] ⇌ aldehydo-D-xylose [cytosol]. D-Xylose Reversible Transport, periplasmatic, no gene assigned.
- Zinc [extracellular space] ⇌ Zinc [periplasm]. Zinc diffusion extracellular to periplasm, no gene assigned.
- ATP [cytosol] + Water [cytosol] + Zinc [periplasm] → ADP [cytosol] + proton [cytosol] + hydrogenphosphate [cytosol] + Zinc [cytosol]. zinc transport via ABC system, periplasmatic (EC 3.6.3.5), no gene assigned.

Subsystem: Transport, periplasmatic